Xenobiotics metabolism in Klebsiella pneumoniae subsp pneumoniae ST258 K28BO
Subsystem of AGORA2 Klebsiella pneumoniae subsp pneumoniae ST258 K28BO, a genome-scale metabolic model of Klebsiella pneumoniae subsp pneumoniae ST258 K28BO, version 2.01. It holds 60 reactions and 52 genes.
Reactions are grouped by the subsystem they have in other AGORA2 strains.

1. Atrazine: acetone transferase (ACTNT)
   2 Atrazine + O2 <-> 2 Acetone + 2 Deisopropylatrazine  (cytoplasm)
   Genes: WP_004151219.1

2. Deethylatrazine monooxygenase (DEAMO)
   2 Deethylatrazine + O2 <-> 2 Acetone + 2 Deisopropyldeethylatrazine  (cytoplasm)
   Genes: WP_004151219.1

3. Deisopropylatrazine monooxygenase (DIPAMO)
   2 Deisopropylatrazine + O2 <-> 2 Acetaldehyde + 2 Deisopropyldeethylatrazine  (cytoplasm)
   Genes: WP_004151219.1

4. Atrazine: Deethylatrazine methyltransferase (DEAMT)
   2 Atrazine + O2 <-> 2 Acetaldehyde + 2 Deethylatrazine  (cytoplasm)
   Genes: WP_004151219.1

5. fluoroacetaldehyde:L-threonine aldehydetransferase (FLAALDAT)
   Fluoroacetaldehyde + L-threonine <-> 4-Fluoro-L-threonine + Acetaldehyde  (cytoplasm)
   Genes: WP_004149616.1

6. alcophosphamide:NAD+ oxidoreductase (APOR)
   Aldophosphamide + H+ + NADH <-> Alcophosphamide + NAD+  (cytoplasm)
   Genes: WP_002901258.1 or BN427_RS10225 or BN427_RS04880 or WP_002901714.1 or WP_002886990.1 or BN427_RS27165 or BN427_RS18325 or WP_002904422.1 or BN427_RS10405 or WP_032459268.1 or BN427_RS00145 or WP_004151164.1

7. 2-carboxybenzaldehyde dehydrogenase (CBZALDDH)
   H2O + NAD+ + o-Formylbenzoic acid <-> 2 H+ + NADH + Phthalate  (cytoplasm)
   Genes: BN427_RS05065 or BN427_RS23395 or WP_002920570.1 or WP_002913227.1 or WP_002905425.1

8. Cyclohexylamine:oxygen oxidoreductase (deaminating) (CHAOR)
   Cyclohexylamine + H2O + O2 -> Cyclohexanone + Hydrogen peroxide + Ammonium  (cytoplasm)
   Genes: WP_002914076.1 or BN427_RS10940

9. (1-Hydroxycyclohexan-1-yl)acetyl-CoA cyclohexanone-lyase (HCHACHL)
   (1-Hydroxycyclohexan-1-yl)acetyl-CoA <-> Acetyl-CoA + Cyclohexanone + H+  (cytoplasm)
   Genes: BN427_RS18745 or WP_004151836.1

10. Cyclohexane Reductase (NADH) (CHXNR)
   Cyclohexane + H+ + NADH + O2 -> Cyclohexanol + H2O + NAD+  (cytoplasm)
   Genes: WP_004151219.1

11. Chlorobenzene Reductase (CLBR)
   H+ + Monochlorobenzene + NADH + O2 -> 3-Chloro-cis-1,2-dihydroxycyclohexa-3,5-diene + NAD+  (cytoplasm)
   Genes: BN427_RS13965

12. cis-3-Chloro-2-propene-1-ol:NAD+ oxidoreductase (CLPOR)
   cis-3-Chloro-2-propene-1-ol + NAD+ <-> cis-3-Chloroallyl aldehyde + H+ + NADH  (cytoplasm)
   Genes: WP_004151164.1 or WP_002904422.1 or BN427_RS10405 or WP_032459268.1 or BN427_RS00145 or BN427_RS18325 or BN427_RS27165 or WP_002901714.1 or WP_002886990.1 or BN427_RS10225 or BN427_RS04880 or WP_002901258.1

13. Cephalosporin-C acetylhdrolase (CSPRNAH)
   Cephalosporin C + H2O <-> Acetate + Deacetylcephalosporin C + H+  (cytoplasm)
   Genes: WP_002883417.1

14. 9H-carbazole,NADH:oxygen oxidoreductase (2,3-hydroxylating) (CZLOR)
   Carbazole + H+ + NADH + O2 -> 2-Aminobiphenyl-2,3-diol + NAD+  (cytoplasm)
   Genes: BN427_RS13965

15. Dibenzo-p-dioxin Reductase (DBDOR)
   Dibenzo-p-dioxin + NADH + O2 -> NAD+ + 2,2,3-Trihydroxydiphenylether  (cytoplasm)
   Genes: BN427_RS13965

16. 1,4-Dichlorobenzene Reductase (DCBR)
   1,4-Dichlorobenzene + H+ + NADH + O2 -> 3,6-Dichloro-cis-1,2-dihydroxycyclohexa-3,5-diene + NAD+  (cytoplasm)
   Genes: BN427_RS13965

17. Dichloromethane chloride-lyase (chloride-hydrolysing) (DCMTHCL)
   Dichloromethane + H2O <-> 2 Hydrochloric Acid + formaldehyde  (cytoplasm)
   Genes: WP_002883383.1 or BN427_RS10635 or BN427_RS14755

18. formaldehyde:NAD+ oxidoreductase (mycothiol-formylating) (FALDOR)
   formaldehyde + Mycothiol + NAD+ <-> H+ + NADH + S-Formylmycothiol  (cytoplasm)
   Genes: BN427_RS23395 or BN427_RS05065 or WP_002920570.1 or WP_002913227.1 or WP_002905425.1

19. 5,6-dihydro-5-fluorouracil amidohydrolase (DHFUAH)
   5,6-Dihydro-5-fluorouracil + H2O <-> alpha-Fluoro-beta-ureidopropionic acid + H+  (cytoplasm)
   Genes: BN427_RS26520 or BN427_RS12260 or BN427_RS00500 or BN427_RS04525

20. Dibenzofuran Reductase (DNFR)
   Dibenzofuran + H+ + NADH + O2 -> NAD+ + 2,2,3-Trihydroxybiphenyl  (cytoplasm)
   Genes: BN427_RS13965

21. 5-deoxy-5-fluorocytidine aminohydrolase (DOFCAH)
   5-Deoxy-5-fluorocytidine + H2O + H+ <-> 5-Deoxy-5-fluorouridine + Ammonium  (cytoplasm)
   Genes: BN427_RS17170

22. 2,5-Dioxopiperazine amidohydrolase (DOPZNAH)
   2,5-Dioxopiperazine + H2O <-> Glycylglycine  (cytoplasm)
   Genes: WP_002904788.1

23. Ethylbenzene Reductase (EBZNR)
   Ethylbenzene + H+ + NADH + O2 -> cis-1,2-Dihydro-3-ethylcatechol + NAD+  (cytoplasm)
   Genes: BN427_RS13965

24. Fluorobenzene Reductase: NADPH (FBENR)
   Fluorobenzene + H+ + NADH + O2 -> 1-Fluorocyclohexadiene-cis,cis-1,2-diol + NAD+  (cytoplasm)
   Genes: BN427_RS13965

25. Fluorobenzene Reductase: NADH (FBR)
   Fluorobenzene + H+ + NADH + O2 -> 4-Fluorocyclohexadiene-cis,cis-1,2-diol + NAD+  (cytoplasm)
   Genes: BN427_RS13965

26. ATP:5-fluorodeoxyuridine 5-phosphotransferase (FDOUPT)
   5-Fluorodeoxyuridine + ATP <-> 5-Fluorodeoxyuridine monophosphate + ADP  (cytoplasm)
   Genes: WP_002915158.1

27. fluorene,NADH:oxygen oxidoreductase (FOR)
   Diphenylenemethane + H+ + NADH + O2 -> Diphenylene carbinol + H2O + NAD+  (cytoplasm)
   Genes: BN427_RS13965

28. ATP:5-fluorouridine 5-phosphotransferase (FUDNPT)
   5-Fluorouridine + ATP <-> 5-Fluorouridine monophosphate + ADP  (cytoplasm)
   Genes: WP_004232030.1 or BN427_RS19605

29. 5-fluorouridine monophosphate:diphosphate phospho-alpha-D-ribosyl-transferase (FUMNPRT)
   5-Fluorouracil + H+ + 5-Phospho-alpha-D-ribose 1-diphosphate <-> 5-Fluorouridine monophosphate + Diphosphate  (cytoplasm)
   Genes: WP_002913213.1 or BN427_RS11860

30. ATP:guanidinoethyyl-methyl-phosphate phosphotransferase (GEMPPT)
   ATP + Guanidinoethyl methyl phosphate <-> ADP + H+ + N-Phosphoguanidinoethyl methyl phosphate  (cytoplasm)
   Genes: BN427_RS11285

31. 4-Hydroxybenzoylformate carboxy-lyase (HBZLFCL)
   4-Hydroxybenzoylformate + H+ <-> 4-Hydroxybenzaldehyde (iJN746) + CO2  (cytoplasm)
   Genes: BN427_RS13955 or BN427_RS07795

32. Trichloroethanol:NAD+ Oxidoreductase (HMR_7038), EC 1.1.1.1
   Chloral Hydrate + H+ + NADH -> Trichloroethanol + H2O + NAD+  (cytoplasm)
   Genes: WP_004151164.1 or WP_002904422.1 or BN427_RS10405 or BN427_RS00145 or WP_032459268.1 or BN427_RS18325 or BN427_RS27165 or WP_002886990.1 or WP_002901714.1 or BN427_RS04880 or BN427_RS10225 or WP_002901258.1
   KEGG R07105

33. 4-Hydroxymethylsalicylaldehyde: NAD+ Oxidoreductase (HMSALDOR)
   2-Hydroxy-4-hydroxymethyl-benzaldehyde + H2O + NAD+ <-> 4-Hydroxymethylsalicylate + 2 H+ + NADH  (cytoplasm)
   Genes: WP_002905425.1 or WP_002913227.1 or WP_002920570.1 or BN427_RS05065 or BN427_RS23395

34. 1-Hydroxy-2-naphthaldehyde: NAD+ Oxidoreductase (HNALDOR)
   1-Hydroxy-2-naphthaldehyde + H2O + NAD+ <-> 1-Hydroxy-2-naphthoate + 2 H+ + NADH  (cytoplasm)
   Genes: BN427_RS05065 or BN427_RS23395 or WP_002905425.1 or WP_002913227.1 or WP_002920570.1

35. 2-hydroxy-6-oxocyclohexane-1-carbonyl-CoA hydrolase (decyclizing) (HOCHCCOAH)
   6-Oxo-2-hydroxycyclohexane-1-carboxyl-CoA + H2O <-> 3-Hydroxypimelyl-CoA + H+  (cytoplasm)
   Genes: WP_004151123.1 or BN427_RS12395

36. 4-hydroxy-5-phenyltetrahydro-1,3-oxazin-2-one:NAD+ oxidoreductase (HPTHOOR)
   4-Hydroxy-5-phenyltetrahydro-1,3-oxazin-2-one + NAD+ <-> 5-Phenyl-1,3-oxazinane-2,4-dione + H+ + NADH  (cytoplasm)
   Genes: BN427_RS10225 or BN427_RS04880 or WP_002901258.1 or BN427_RS27165 or BN427_RS18325 or WP_002886990.1 or WP_002901714.1 or BN427_RS10405 or WP_002904422.1 or WP_032459268.1 or BN427_RS00145 or WP_004151164.1

37. 3-Isopropylbut-3-enoyl-CoA thioesterase (IPBET)
   3-Isopropylbut-3-enoyl-CoA + H2O <-> 3-Isopropylbut-3-enoic acid + CoA + 2 H+  (cytoplasm)
   Genes: WP_004151123.1 or BN427_RS12395

38. 4-isopropylbenzoate:oxygen 2,3-oxidoreductase (IPBZOR)
   H+ + NADH + O2 + p-Cumate -> cis-2,3-Dihydroxy-2,3-dihydro-p-cumate + NAD+  (cytoplasm)
   Genes: BN427_RS13965

39. 2-Ketocyclohexane-1-carboxyl-CoA Hydrolase (KCHCCOAH)
   2-Oxocyclohexane-1-carbonyl-CoA + H2O <-> 2 H+ + Pimeloyl-CoA  (cytoplasm)
   Genes: BN427_RS12395 or WP_004151123.1

40. ATP:5-methyldeoxycytidine-5-phosphate phosphotransferase (MDOCPPT)
   ATP + Deoxy-5-methylcytidylate <-> 5-Methyldeoxycytidine diphosphate + ADP  (cytoplasm)
   Genes: WP_002889306.1

41. 3-Methylsalicylaldehyde: NAD+ Oxidoreductase (MSALDOR)
   H2O + 2-Hydroxy-3-methylbenzaldehyde + NAD+ <-> 3-Methylsalicylate + 2 H+ + NADH  (cytoplasm)
   Genes: BN427_RS05065 or BN427_RS23395 or WP_002920570.1 or WP_002913227.1 or WP_002905425.1

42. narbomycin,reduced ferredoxin:oxygen oxidoreductase (pikromycin-forming) (NMCNRFOR)
   H+ + NADPH + Narbomycin + O2 -> H2O + NADP+ + Pikromycin  (cytoplasm)
   Genes: WP_004151384.1

43. 1-Naphthaldehyde: NAD+ Oxidoreductase (NPTHALDOR)
   1-Naphthaldehyde + H2O + NAD+ <-> alpha-Naphthoic acid + 2 H+ + NADH  (cytoplasm)
   Genes: BN427_RS23395 or BN427_RS05065 or WP_002920570.1 or WP_002913227.1 or WP_002905425.1

44. 1-Naphthoate Reductase (NTHTR)
   alpha-Naphthoic acid + H+ + NADH + O2 -> cis-1,2-Dihydroxy-1,2-dihydro-8-carboxynaphthalene + NAD+  (cytoplasm)
   Genes: BN427_RS13965

45. 2-Naphthaldehyde: NAD+ Oxidoreductase (NPTHLTOR)
   2-Naphthaldehyde + H2O + NAD+ <-> beta-Naphthoic acid + 2 H+ + NADH  (cytoplasm)
   Genes: BN427_RS05065 or BN427_RS23395 or WP_002913227.1 or WP_002920570.1 or WP_002905425.1

46. o-Toluate Reductase (OTLTR)
   2-Methylbenzoic acid + H+ + NADH + O2 -> 1,2-Dihydroxy-6-methylcyclohexa-3,5-dienecarboxylate + NAD+  (cytoplasm)
   Genes: BN427_RS13965

47. Penicillin hydrolase (PCNH)
   H2O + Penicillin <-> H+ + Penicilloic acid  (cytoplasm)
   Genes: BN427_RS04525 or BN427_RS00500 or BN427_RS26520 or BN427_RS12260

48. Penicillin G Hydrolase (PNCLNH)
   H2O + Penicillin G -> Benzylpenicilloic acid + H+  (cytoplasm)
   Genes: BN427_RS04525 or BN427_RS00500 or BN427_RS26520 or BN427_RS12260

49. Paraoxon Hydrolase (POXNH)
   H2O + Paraoxon <-> 4-nitrophenolate + Diethylphosphoric acid + H+  (cytoplasm)
   Genes: BN427_RS03405 or WP_002923203.1

50. Parathion Hydrolase (PTHNH)
   H2O + Parathion <-> 4-nitrophenolate + Diethylthiophosphoric acid + H+  (cytoplasm)
   Genes: BN427_RS03405 or WP_002923203.1

51. 2-phenyl-1,3-propanediol monocarbamate:NAD+ oxidoreductase (PPDMCOR)
   2-Phenyl-1,3-propanediol monocarbamate + NAD+ <-> 3-Carbamoyl-2-phenylpropionaldehyde + H+ + NADH  (cytoplasm)
   Genes: WP_002901258.1 or BN427_RS04880 or BN427_RS10225 or WP_002901714.1 or WP_002886990.1 or BN427_RS18325 or BN427_RS27165 or BN427_RS00145 or WP_032459268.1 or BN427_RS10405 or WP_002904422.1 or WP_004151164.1

52. Styrene-oxide isomerase (SOI)
   Styrene oxide <-> phenylacetaldehyde  (cytoplasm)
   Genes: WP_002915711.1

53. Styrene Reductase (STRNR)
   H+ + NADH + O2 + Styrene -> NAD+ + Styrene cis-glycol  (cytoplasm)
   Genes: BN427_RS13965

54. 1,2,4-Trichlorobenzene Reductase (TCLBR)
   H+ + NADH + O2 + Trichlorobenzene A -> NAD+ + 3,4,6-Trichloro-cis-1,2-dihydroxycyclohexa-3,5-diene  (cytoplasm)
   Genes: BN427_RS13965

55. trans-3-Chloro-2-propene-1-ol:NAD+ oxidoreductase (TCLPOR)
   NAD+ + trans-3-Chloro-2-propene-1-ol <-> H+ + NADH + trans-3-Chloroallyl aldehyde  (cytoplasm)
   Genes: WP_032459268.1 or BN427_RS00145 or WP_002904422.1 or BN427_RS10405 or WP_004151164.1 or WP_002901258.1 or BN427_RS10225 or BN427_RS04880 or WP_002886990.1 or WP_002901714.1 or BN427_RS18325 or BN427_RS27165

56. toluene, ferredoxin:oxygen oxidoreductase (TFDXNOR)
   Hydroxymethylbenzene|Phenylcarbinol|Phenylmethanol|Benzenemethanol|alpha-Hydroxytoluene|Benzyl alcohol + Oxidized ferredoxin + H2O <-> Reduced ferredoxin + O2 + Toluene  (cytoplasm)
   Genes: WP_004151219.1

57. 6-thioinosine 5-monophosphate:NAD+ oxidoreductase (TIMNPOR)
   6-Thioinosine 5-monophosphate + H2O + NAD+ <-> 6-Thioxanthine 5-monophosphate + H+ + NADH  (cytoplasm)
   Genes: WP_004151980.1

58. toluene-4-sulfonate,NADH:oxygen oxidoreductase (3,4-hydroxylating, sulfite-forming) (TLNSOR)
   NADH + O2 + Toluene-4-sulfonate -> 4-Methylcatechol + NAD+ + Sulfite  (cytoplasm)
   Genes: BN427_RS13965

59. Toluate Reductase (TLTR)
   H+ + NADPH + O2 + Toluate -> cis-1,2-Dihydroxy-4-methylcyclohexa-3,5-diene-1-carboxylate + NADP+  (cytoplasm)
   Genes: BN427_RS13965

60. ATP:viomycin O-phosphotransferase (VMCNPT)
   ATP + Viomycin <-> ADP + H+ + O-Phosphoviomycin  (cytoplasm)
   Genes: BN427_RS22015 or WP_002884819.1